Pathway: Fructose and mannose metabolism - Prochlorococcus marinus MIT 9515
KEGG pathway pmc00051
Organism: Prochlorococcus marinus MIT 9515 (Prokaryotes > Bacteria > Cyanobacteriota > Prochlorococcus)
Projected from a reference pathway through KEGG orthologs, so not all of it need apply to this organism.
Class: Metabolism > Carbohydrate metabolism

GDP-L-Fuc biosynthesis, GDP-Man => GDP-L-Fuc (module M01016, complete in this genome):
1) GDP-mannose => GDP-4-dehydro-6-deoxy-D-mannose. GDP-mannose <=> GDP-4-dehydro-6-deoxy-D-mannose + H2O (R00888, EC 4.2.1.47). Catalysed by GDPmannose 4,6-dehydratase: P9515_13001, gmd (P9515_13681).
2) GDP-4-dehydro-6-deoxy-D-mannose => GDP-L-fucose. GDP-L-fucose + NADP+ <=> GDP-4-dehydro-6-deoxy-D-mannose + NADPH + H+ (R05692, EC 1.1.1.271). Catalysed by GDP-L-fucose synthase: P9515_13691, P9515_14001.

Further reactions:
* D-Fructose => D-Fructose 6-phosphate. ATP + D-Fructose <=> ADP + D-Fructose 6-phosphate (R00760, EC 2.7.1.4). Catalysed by fructokinase: P9515_18161.
* D-Fructose 1,6-bisphosphate => D-Fructose 6-phosphate. D-Fructose 1,6-bisphosphate + H2O <=> D-Fructose 6-phosphate + Orthophosphate (R00762, EC 3.1.3.11). Catalysed by fructose-1,6-bisphosphatase II / sedoheptulose-1,7-bisphosphatase: glpX (P9515_08161).
* D-Fructose 1,6-bisphosphate <=> D-Glyceraldehyde 3-phosphate. D-Fructose 1,6-bisphosphate <=> Glycerone phosphate + D-Glyceraldehyde 3-phosphate (R01068, EC 4.1.2.13). Catalysed by fructose-bisphosphate aldolase, class I: P9515_08001; fructose-bisphosphate aldolase, class II: cbbA (P9515_08011).
* D-Glyceraldehyde 3-phosphate <=> Glycerone phosphate (R01015, EC 5.3.1.1). Catalysed by triosephosphate isomerase (TIM): tpi (P9515_09041).
* D-Fructose 1-phosphate <=> Glycerone phosphate + D-Glyceraldehyde (R02568, EC 4.1.2.13). Catalysed by fructose-bisphosphate aldolase, class I: P9515_08001; fructose-bisphosphate aldolase, class II: cbbA.
* 2-(alpha-D-Mannosyl)-3-phosphoglycerate => 2-O-(alpha-D-Mannosyl)-D-glycerate. 2-(alpha-D-Mannosyl)-3-phosphoglycerate + H2O <=> 2-O-(alpha-D-Mannosyl)-D-glycerate + Orthophosphate (R05790, EC 3.1.3.70). Catalysed by mannosyl-3-phosphoglycerate phosphatase: P9515_10431.

Modules complete in this genome:
* GDP-L-Fuc biosynthesis, GDP-Man => GDP-L-Fuc (M01016)
